One subsystem of 16bestgem Thalassiosira pseudonana, a genome-scale metabolic model of Thalassiosira pseudonana: 4 reactions and 8 genes.

1. 4-O-succinyl-L-homoserine:L-cysteine S-(3-amino-3-carboxypropyl)transferase
   O-succinyl-L-homoserine + L-cysteine <=> L-cystathionine + succinate + H+  (cytosol)
   Genes: (THAPSDRAFT_269520) or (THAPSDRAFT_9830) or (THAPSDRAFT_bd696 and THAPSDRAFT_11993 and THAPSDRAFT_269520)

2. cystathionine beta-lyase
   L-cystathionine + H2O => L-homocysteine + pyruvate + ammonium  (cytosol)
   Genes: (THAPSDRAFT_268594) or (THAPSDRAFT_27811) or (THAPSDRAFT_460) or (THAPSDRAFT_9830) or (THAPSDRAFT_269520) or (THAPSDRAFT_bd696 and THAPSDRAFT_11993 and THAPSDRAFT_269520)

3. 5-methyltetrahydropteroyltri-L-glutamate:L-homocysteine S-methyltransferase
   5-methyltetrahydropteroyl tri-L-glutamate + L-homocysteine => tetrahydropteroyl tri-L-glutamate + L-methionine  (cytosol)
   Genes: THAPSDRAFT_693

4. 5-methyltretrahydrofolate-homocysteine s-methyltransferase
   a 5-methyltetrahydrofolate + L-homocysteine => L-methionine + a tetrahydrofolate  (cytosol)
   Genes: THAPSDRAFT_693

Genes: THAPSDRAFT_268594, THAPSDRAFT_27811, THAPSDRAFT_460, THAPSDRAFT_9830, THAPSDRAFT_269520, THAPSDRAFT_bd696, THAPSDRAFT_11993, THAPSDRAFT_693

Subsystem: L-methionine biosynthesis I